Folate biosynthesis in an organism or community that the file does not name
Subsystem of complete metabolite info (LewisLabUCSD/celegans_reconciliation), a genome-scale metabolic model of an organism or community that the file does not name. It holds 12 reactions and 8 genes.

1. Tetrahydrofolyl-[Glu](n):L-glutamate gamma-ligase (ADP-forming) (producing 5thf) (RMC0023)
   4 ATP C10H12N5O13P3 [extracellular space] + 3alpha,7alpha,12alpha-Trihydroxy-5beta-cholestanoate [mitochondrion] + 4 Gamma-L-Glutamyl-L-cysteine [extracellular space] -> 4 L-Phenylalanyl-tRNA(Phe) [mitochondrion] + 4 L-Gulono-1,4-lactone [cytosol] + 4 ADP C10H12N5O10P2 [extracellular space] + 5thf [mitochondrion]
   Genes: F25B5.6

2. Tetrahydrofolyl-[Glu](n):L-glutamate gamma-ligase (ADP-forming) (producing 7thf) (RMC0024)
   2 ATP C10H12N5O13P3 [extracellular space] + 2 Gamma-L-Glutamyl-L-cysteine [extracellular space] + 5thf [mitochondrion] -> 2 L-Phenylalanyl-tRNA(Phe) [mitochondrion] + 2 L-Gulono-1,4-lactone [cytosol] + 2 ADP C10H12N5O10P2 [extracellular space] + 7thf [mitochondrion]
   Genes: F25B5.6

3. polyglutamylated thf demand (cytosol) (DMN0046)
   7thf ->  (mitochondrion)
   Genes: NA

4. polyglutamylated thf demand (mitochondrial) (DMN0047)
   7thf ->  (mitochondrion)
   Genes: NA

5. GTP cyclohydrolase I (RC00424)
   h_i [cytosol] + Oxidized glutathione [nucleus] -> S-Adenosyl-L-homocysteine [nucleus] + Folatepolyglutamate_n [cytosol] + Guanine [mitochondrion]
   Genes: cat-4

6. 2-amino-4-hydroxy-6-(erythro-1,2,3-trihydroxypropyl) dihydropteridine triphosphate lyase (RC04286)
   S-Adenosyl-L-homocysteine [nucleus] -> 6-Pyruvoyl-5,6,7,8-tetrahydropterin [cytosol] + ppi_group [cytosol]
   Genes: ptps-1

7. sepiapterin reductase (RCC0157)
   6-Pyruvoyl-5,6,7,8-tetrahydropterin [cytosol] + 2 Guanine [mitochondrion] + 2 NADH [cytosol] -> 2 NAD+ [extracellular space] + Trans-Dodec-2-enoyl-[acyl-carrier protein] [cytosol]
   Genes: unknown gene

8. 2-Amino-4-hydroxy-6-(erythro-1,2,3-trihydroxypropyl) dihydropteridine triphosphate phosphohydrolase (alkaline optimum) (RC04620)
   S-Adenosyl-L-homocysteine [nucleus] + 3 h_i [cytosol] -> 1,2-Dihydroxy-5-(methylthio)pent-1-en-3-one [extracellular space] + 3 phenanthrene [cytosol] + 2 Guanine [mitochondrion]
   Genes: Y105C5B.3

9. Dihydroneopterin demand (DMN0077)
   1,2-Dihydroxy-5-(methylthio)pent-1-en-3-one ->  (extracellular space)
   Genes: NA

10. 5,6,7,8-tetrahydrobiopterin:NAD+ oxidoreductase (RC01793)
   Guanine [mitochondrion] + Nicotinate [extracellular space] + Dihydroxyacetone phosphate [nucleus] -> N4 Acetylaminobutanal [cytosol] + Trans-Dodec-2-enoyl-[acyl-carrier protein] [cytosol]
   Genes: qdpr-1

11. 5,6,7,8-tetrahydrobiopterin:NADP+ oxidoreductase (RC01794)
   Guanine [mitochondrion] + NADH [cytosol] + Dihydroxyacetone phosphate [nucleus] -> NAD+ [extracellular space] + Trans-Dodec-2-enoyl-[acyl-carrier protein] [cytosol]
   Genes: qdpr-1

12. cyclic pyranopterin phosphate synthase (RC09394)
   Oxidized glutathione [nucleus] -> cpmp [cytosol] + polypeptide [cytosol]
   Genes: F49E2.1 or F49H6.5

Genes: F25B5.6, cat-4, ptps-1, qdpr-1, Y105C5B.3, F49E2.1, F49H6.5, NA